Cardiolipin Biosynthesis CL(14:0/16:1(9Z)/18:0/18:0) (SMP0082912, PW083930)

Organism: Caenorhabditis elegans
Category: Metabolite Pathway / Metabolic

Summary
Cardiolipin (CL) is an important component of the inner mitochondrial membrane where it constitutes about 20% of the total lipid composition. It is essential for the optimal function of numerous enzymes that are involved in mitochondrial energy metabolism (Wikipedia). Cardiolipin biosynthesis occurs mainly in the mitochondria, but there also exists an alternative synthesis route for CDP-diacylglycerol that takes place in the endoplasmic reticulum. This second route may supplement this pathway. All membrane-localized enzymes are coloured dark green in the image. First, dihydroxyacetone phosphate (or glycerone phosphate) from glycolysis is used by the cytosolic enzyme glycerol-3-phosphate dehydrogenase [NAD(+)] to synthesize sn-glycerol 3-phosphate. Second, the mitochondrial outer membrane enzyme glycerol-3-phosphate acyltransferase esterifies an acyl-group to the sn-1 position of sn-glycerol 3-phosphate to form 1-acyl-sn-glycerol 3-phosphate (lysophosphatidic acid or LPA). Third, the enzyme 1-acyl-sn-glycerol-3-phosphate acyltransferase converts LPA into phosphatidic acid (PA or 1,2-diacyl-sn-glycerol 3-phosphate) by esterifying an acyl-group to the sn-2 position of the glycerol backbone. PA is then transferred to the inner mitochondrial membrane to continue cardiolipin synthesis. Fourth, magnesium-dependent phosphatidate cytidylyltransferase catalyzes the conversion of PA into CDP-diacylglycerol. Fifth, CDP-diacylglycerol--glycerol-3-phosphate 3-phosphatidyltransferase synthesizes phosphatidylglycerophosphate (PGP). Sixth, phosphatidylglycerophosphatase and protein-tyrosine phosphatase dephosphorylates PGP to form phosphatidylglycerol (PG). Last, cardiolipin synthase catalyzes the synthesis of cardiolipin by transferring a phosphatidyl group from a second CDP-diacylglycerol to PG.

Reactions
1. NADH + Dihydroxyacetone phosphate + Hydrogen Ion => NAD + Glycerol 3-phosphate; enzyme: Glycerol-3-phosphate dehydrogenase [NAD(+)], cytoplasmic (gpdh-2)
2. Tetradecanoyl-CoA + Glycerol 3-phosphate => Coenzyme A + LPA(14:0/0:0); enzyme: Probable glycerol-3-phosphate acyltransferase, mitochondrial (acl-6)
3. LPA(14:0/0:0) + Palmitoleyl-CoA => Coenzyme A + PA(14:0/16:1(9Z)); enzyme: Putative 1-acyl-sn-glycerol-3-phosphate acyltransferase acl-1 (acl-1)
4. Transport: PA(14:0/16:1(9Z)) [Mitochondrial Outer Membrane] => PA(14:0/16:1(9Z)) [Mitochondrial Inner Membrane]
5. Cytidine triphosphate + PA(14:0/16:1(9Z)) => CDP-DG(14:0/16:1(9Z)) + Pyrophosphate; enzyme: Phosphatidate cytidylyltransferase (cdgs-1); EC 2.7.7.41
6. CDP-DG(14:0/16:1(9Z)) + Glycerol 3-phosphate => Cytidine monophosphate + PGP(14:0/16:1(9Z)); enzyme: CDP-diacylglycerol--glycerol-3-phosphate 3-phosphatidyltransferase (pgs-1); EC 2.7.8.5
7. Water + PGP(14:0/16:1(9Z)) => PG(14:0/16:1(9Z)) + Phosphate; enzyme: Uncharacterized protein (F13D11.3)
8. PG(14:0/16:1(9Z)) + CDP-DG(18:0/18:0) => Cytidine monophosphate + CL(14:0/16:1(9Z)/18:0/18:0); enzyme: Probable cardiolipin synthase (CMP-forming) (crls-1)

Linked pathways
Glycolysis via Dihydroxyacetone phosphate

Proteins
Probable glycerol-3-phosphate dehydrogenase 2 (gpdh-2, P34517); Probable cardiolipin synthase (CMP-forming) (crls-1, O01916); Uncharacterized protein (F13D11.3, Q19388); CDP-diacylglycerol--glycerol-3-phosphate 3-phosphatidyltransferase (pgs-1, Q9BL79); Phosphatidate cytidylyltransferase (cdgs-1, P53439); Putative 1-acyl-sn-glycerol-3-phosphate acyltransferase acl-1 (acl-1, Q93841); Probable glycerol-3-phosphate acyltransferase, mitochondrial (acl-6, Q22949)

Metabolites
CDP-DG(14:0/16:1(9Z)); CDP-DG(18:0/18:0); CL(14:0/16:1(9Z)/18:0/18:0); Coenzyme A; Cytidine monophosphate; Cytidine triphosphate; Dihydroxyacetone phosphate; Glycerol 3-phosphate; Hydrogen Ion; LPA(14:0/0:0); NAD; NADH; PA(14:0/16:1(9Z)); PG(14:0/16:1(9Z)); PGP(14:0/16:1(9Z)); Palmitoleyl-CoA; Phosphate; Pyrophosphate; Tetradecanoyl-CoA; Water

References
PMID 22409430, PMID 28978773, PMID 26121959, PMID 7906398, PMID 9851916, PMID 24449268